5-aminoimidazole ribonucleotide biosynthesis I in Brevundimonas naejangsanensis
Subsystem of Brevundimonas-naejangsanensis (paromita98/RECONSTRUCTION-OF-GENOME-SCALE-METABOLIC-MODEL), a genome-scale metabolic model of Brevundimonas naejangsanensis. It holds 5 reactions and 5 genes.

1. 5-phosphoribosylamine:diphosphate phospho-alpha-D-ribosyltransferase (glutamate-amidating) (rxn00790_c0), EC 2.4.2.14
   H2O + PRPP + L-Glutamine => PPi + H+ + L-Glutamate + 5-Phosphoribosylamine  (cytosol)
   Genes: NZ_CP032707_1_46264_47628

2. 5-Phospho-D-ribosylamine:glycine ligase (ADP-forming) (rxn02895_c0), EC 6.3.4.13, 6.3.1.3
   ATP + Glycine + 5-Phosphoribosylamine => Phosphate + H+ + ADP + GAR  (cytosol)
   Genes: NZ_CP032707_1_1850016_1851284

3. 10-Formyltetrahydrofolate:5'-phosphoribosylglycinamide formyltransferase (rxn03004_c0), EC 2.1.2.2
   10-Formyltetrahydrofolate + GAR <=> H+ + Tetrahydrofolate + N-Formyl-GAR  (cytosol)

4. 5'-Phosphoribosylformylglycinamide:L-glutamine amido-ligase (ADP-forming) (rxn03084_c0), EC 6.3.5.3
   H2O + ATP + L-Glutamine + N-Formyl-GAR => Phosphate + H+ + ADP + L-Glutamate + 5'-Phosphoribosylformylglycinamidine  (cytosol)
   Genes: NZ_CP032707_1_1832027_1829835 and NZ_CP032707_1_1835118_1834471

5. 2-(Formamido)-N1-(5-phosphoribosyl)acetamidine cyclo-ligase (ADP-forming) (rxn02937_c0), EC 6.3.3.1
   ATP + 5'-Phosphoribosylformylglycinamidine => Phosphate + H+ + ADP + AIR  (cytosol)
   Genes: NZ_CP032707_1_5810_6802